Citrate cycle (TCA cycle) in Limosilactobacillus fermentum
Subsystem of Lactobacillus fermentum strain S6 (Tjmoutinho/Lactobacillus), a genome-scale metabolic model of Limosilactobacillus fermentum. It holds 5 reactions and 3 genes.
The model file names no subsystems; reactions are grouped by the subsystem or pathway that their identifiers have in BiGG, VMH, KEGG or MetaCyc, so a group may be only a fragment of its pathway.

1. (S)-malate hydro-lyase (fumarate-forming), EC 4.2.1.2
   L-Malate ⇌ H2O + Fumarate  (cytosol)
   Genes: 1613_._134_._peg_._246

2. Isocitrate:NADP+ oxidoreductase (decarboxylating), EC 1.1.1.42
   NADP + Isocitrate ⇌ NADPH + H+ + Oxalosuccinate  (cytosol)
   Genes: 1613_._134_._peg_._606

3. oxalosuccinate carboxy-lyase (2-oxoglutarate-forming), EC 1.1.1.42, 4.1.1.-
   H+ + Oxalosuccinate → CO2 + 2-Oxoglutarate  (cytosol)
   Genes: 1613_._134_._peg_._606

4. 2-Oxoglutarate:Thiamin diphosphate 2-oxidoreductase(decarboxylating, EC 1.2.4.2
   2-Oxoglutarate + TPP + H+ → CO2 + 3-Carboxy-1-hydroxypropyl-ThPP  (cytosol)
   Genes: 1613_._134_._peg_._969

5. 3-Carboxy-1-hydroxypropyl-ThPP:lipoamde, EC 1.2.4.2
   Lipoamide + 3-Carboxy-1-hydroxypropyl-ThPP ⇌ TPP + S-Succinyldihydrolipoamide  (cytosol)
   Genes: 1613_._134_._peg_._969

Genes: 1613_._134_._peg_._606, 1613_._134_._peg_._969, 1613_._134_._peg_._246